M14_S347.asm1 (Gibbons-Lab/2023_cdiff_venturelli): Glycolysis / Gluconeogenesis
Organism: an organism or community that the file does not name
30 reactions and 40 genes.
The model file names no subsystems; reactions are grouped by the subsystem or pathway that their identifiers have in BiGG, VMH, KEGG or MetaCyc, so a group may be only a fragment of its pathway.

- H2O + Salicin 6-phosphate <-> 2-(Hydroxymethyl)phenol + D-Glucose 6-phosphate in the cytosol. 6-phospho-beta-glucosidase (EC 3.2.1.86), encoded by M14_S347_k141_59_10.
- D-Glucose 6-phosphate + H2O -> D-Glucose + Phosphate in the cytosol. Glucose-6-phosphate phosphatase (EC 3.1.3.58, 3.1.3.9), encoded by M14_S347_k141_207_181.
- Alpha D-glucose <-> D-Glucose in the cytosol. GalMr_2, encoded by M14_S347_k141_168_15.
- ATP + D-Glucose -> ADP + D-Glucose 6-phosphate + H+ in the cytosol. Hexokinase (D-glucose:ATP) (EC 2.7.1.1, 2.7.1.2), encoded by M14_S347_k141_309_89 or M14_S347_k141_71_36.
- D-Glucose 6-phosphate <-> D-Fructose 6-phosphate in the cytosol. Glucose-6-phosphate isomerase (EC 5.3.1.9), encoded by M14_S347_k141_215_205.
- ATP + D-Fructose 6-phosphate -> ADP + D-Fructose 1,6-bisphosphate + H+ in the cytosol. Phosphofructokinase (EC 2.7.1.11), encoded by M14_S347_k141_215_280 or M14_S347_k141_259_3.
- D-Fructose 1,6-bisphosphate <-> Dihydroxyacetone phosphate + Glyceraldehyde 3-phosphate in the cytosol. Fructose-bisphosphate aldolase (EC 4.1.2.13), encoded by M14_S347_k141_215_34 or M14_S347_k141_225_3.
- Dihydroxyacetone phosphate <-> Glyceraldehyde 3-phosphate in the cytosol. Triose-phosphate isomerase (EC 5.3.1.1), encoded by M14_S347_k141_215_89.
- Glyceraldehyde 3-phosphate + NAD+ + Phosphate <-> 3-Phospho-D-glyceroyl phosphate + H+ + NADH in the cytosol. Glyceraldehyde-3-phosphate dehydrogenase (EC 1.2.1.12, 1.2.1.59), encoded by M14_S347_k141_108_55 or M14_S347_k141_215_91.
- 3-Phospho-D-glyceroyl phosphate + H+ + NADPH -> Glyceraldehyde 3-phosphate + NADP+ + Phosphate in the cytosol. Glyceraldehyde-3-phosphate dehydrogenase (NAD(P)+) (phosphorylating) (EC 1.2.1.13, 1.2.1.59), encoded by M14_S347_k141_108_55 or M14_S347_k141_215_91.
- Glyceraldehyde 3-phosphate + H2O + NADP+ -> 3-Phospho-D-glycerate + 2 H+ + NADPH in the cytosol. GD3P2, encoded by M14_S347_k141_185_14.
- 3-Phospho-D-glycerate + ATP <-> 3-Phospho-D-glyceroyl phosphate + ADP in the cytosol. Phosphoglycerate kinase (EC 2.7.2.3), encoded by M14_S347_k141_215_90.
- D-Glycerate 2-phosphate <-> 3-Phospho-D-glycerate in the cytosol. Phosphoglycerate mutase (EC 5.4.2.1, 5.4.2.11, 5.4.2.12), encoded by M14_S347_k141_108_7 or M14_S347_k141_215_88.
- D-Fructose 1,6-bisphosphate + H2O -> D-Fructose 6-phosphate + Phosphate in the cytosol. Fructose-bisphosphatase (EC 3.1.3.11), encoded by M14_S347_k141_266_131 or M14_S347_k141_309_194.
- Alpha-D-glucose 6 phosphate <-> D-Fructose 6-phosphate in the cytosol. Glucose-6-phosphateisomerase,glycosome, encoded by M14_S347_k141_215_205.
- Ethanol + NADP+ <-> Acetaldehyde + H+ + NADPH in the cytosol. Alcohol dehydrogenase (ethanol, NADP) (EC 1.1.1.1, 1.1.1.184, 1.1.1.2, 1.1.1.21, 1.1.1.71), encoded by M14_S347_k141_6_56.
- D-Glycerate 2-phosphate <-> H2O + Phosphoenolpyruvate in the cytosol. Enolase (EC 4.2.1.11), encoded by M14_S347_k141_215_87.
- ADP + H+ + Phosphoenolpyruvate -> ATP + Pyruvate in the cytosol. Pyruvate kinase (EC 2.7.1.40), encoded by M14_S347_k141_215_279.
- L-Lactate + NAD+ <-> H+ + NADH + Pyruvate in the cytosol. L-lactate dehydrogenase (EC 1.1.1.27), encoded by M14_S347_k141_266_193 or M14_S347_k141_71_107.
- CoA + NAD+ + Pyruvate -> Acetyl-CoA + CO2 + NADH in the cytosol. Pyruvate dehydrogenase (EC 1.2.1.51, 1.2.4.1, 1.8.1.4, 2.3.1.12), encoded by M14_S347_k141_0_18 and M14_S347_k141_0_19 and M14_S347_k141_219_88.
- CoA + 2 Oxidized ferredoxin + Pyruvate -> Acetyl-CoA + CO2 + 2 Reduced ferredoxin + H+ in the cytosol. Pyruvate-ferredoxin oxidoreductase (EC 1.2.7.1, 1.2.7.11), encoded by M14_S347_k141_218_1 and M14_S347_k141_6_215 and M14_S347_k141_71_71 and M14_S347_k141_71_72.
- ATP + H2O + Pyruvate -> AMP + 2 H+ + Phosphoenolpyruvate + Phosphate in the cytosol. Phosphoenolpyruvate synthase (EC 2.7.9.2), encoded by M14_S347_k141_185_16.
- D-Glucose 1-phosphate + H2O -> D-Glucose + Phosphate in the cytosol. Glucose-1-phosphatase (EC 3.1.3.10), encoded by M14_S347_k141_309_194.
- Dihydrolipolprotein H2S2X + NAD+ -> H+ + Lipoylprotein S2X + NADH in the cytosol. Glycine-cleavage complex (EC 1.8.1.4), encoded by M14_S347_k141_0_21 and M14_S347_k141_219_88.
- ATP + D-Glucose 1-phosphate + H+ -> ADPglucose + Diphosphate in the cytosol. Glucose-1-phosphate adenylyltransferase (EC 2.7.7.27), encoded by M14_S347_k141_112_13 or M14_S347_k141_112_14.
- ATP + Alpha D-glucose -> ADP + Alpha-D-glucose 6 phosphate + H+ in the cytosol. Glucokinase/hexokinase (glc-A), encoded by M14_S347_k141_309_89 or M14_S347_k141_71_36.
- D-Glucose 1-phosphate <-> Alpha-D-glucose 6 phosphate in the cytosol. Phosphoglucomutase (EC 5.4.2.2, 5.4.2.5), encoded by M14_S347_k141_108_293 or M14_S347_k141_207_165 or M14_S347_k141_309_235.
- 2-Oxobutanoate + CoA + Oxidized ferredoxin -> CO2 + Reduced ferredoxin + H+ + Propanoyl-CoA in the cytosol. OBFOX, encoded by M14_S347_k141_218_5.
- Glycogen C6H10O5 -> Branching glycogen in the cytosol. 1,4-alpha-glucan branching enzyme (glycogen -> bglycogen) (EC 2.4.1.18), encoded by M14_S347_k141_309_26.
- Branching glycogen -> Glycogen C6H10O5 in the cytosol. Glycogen debranching enzyme (bglycogen -> glycogen) (EC 2.4.1.18), no gene assigned.